# Cardiolipin Biosynthesis CL(a-15:0/20:0/20:0/21:0) (SMP0328700)

Organism: Mus musculus
Category: Metabolite Pathway / Metabolic

## Summary
Cardiolipin (CL) is an important component of the inner mitochondrial membrane where it constitutes about 20% of the total lipid composition. It is essential for the optimal function of numerous enzymes that are involved in mitochondrial energy metabolism (Wikipedia). Cardiolipin biosynthesis occurs mainly in the mitochondria, but there also exists an alternative synthesis route for CDP-diacylglycerol that takes place in the endoplasmic reticulum. This second route may supplement this pathway. All membrane-localized enzymes are coloured dark green in the image. First, dihydroxyacetone phosphate (or glycerone phosphate) from glycolysis is used by the cytosolic enzyme glycerol-3-phosphate dehydrogenase [NAD(+)] to synthesize sn-glycerol 3-phosphate. Second, the mitochondrial outer membrane enzyme glycerol-3-phosphate acyltransferase esterifies an acyl-group to the sn-1 position of sn-glycerol 3-phosphate to form 1-acyl-sn-glycerol 3-phosphate (lysophosphatidic acid or LPA). Third, the enzyme 1-acyl-sn-glycerol-3-phosphate acyltransferase converts LPA into phosphatidic acid (PA or 1,2-diacyl-sn-glycerol 3-phosphate) by esterifying an acyl-group to the sn-2 position of the glycerol backbone. PA is then transferred to the inner mitochondrial membrane to continue cardiolipin synthesis. Fourth, magnesium-dependent phosphatidate cytidylyltransferase catalyzes the conversion of PA into CDP-diacylglycerol. Fifth, CDP-diacylglycerol--glycerol-3-phosphate 3-phosphatidyltransferase synthesizes phosphatidylglycerophosphate (PGP). Sixth, phosphatidylglycerophosphatase and protein-tyrosine phosphatase dephosphorylates PGP to form phosphatidylglycerol (PG). Last, cardiolipin synthase catalyzes the synthesis of cardiolipin by transferring a phosphatidyl group from a second CDP-diacylglycerol to PG. It requires a divalent metal cation cofactor.

## References
PMID 3027100, PMID 3755721, PMID 3015943, PMID 1721057, PMID 16682971, PMID 16141072